One subsystem of AGORA2 Bifidobacterium breve NCFB 2258, a genome-scale metabolic model of Bifidobacterium breve NCFB 2258, version 2.01: 7 reactions and 10 genes.

1. b-galactosidase, EC 3.2.1.23
   H2O + Lactose => D-Galactose + D-glucose  (cytosol)
   Genes: B2258_RS08380 or B2258_RS00050 or B2258_RS01955 or B2258_RS07850 or B2258_RS02400

2. Galactokinase, EC 2.7.1.6
   ATP + D-Galactose => ADP + D-galactopyranose 1-phosphate + H+  (cytosol)
   Genes: B2258_RS02215

3. Galactose-1-Phosphate Uridylyltransferase, EC 2.7.7.10, 2.7.7.64
   D-galactopyranose 1-phosphate + H+ + UTP <=> Diphosphate + UDP-D-galactose(2-)  (cytosol)
   Genes: B2258_RS02210

4. UDPglucose 4-Epimerase, EC 5.1.3.2
   UDPglucose <=> UDP-D-galactose(2-)  (cytosol)
   Genes: B2258_RS00120 or B2258_RS08020

5. UDPglucose-Hexose-1-Phosphate Uridylyltransferase, EC 2.7.7.12
   D-galactopyranose 1-phosphate + UDPglucose <=> D-Glucose 1-phosphate + UDP-D-galactose(2-)  (cytosol)

6. UTP-Glucose-1-Phosphate Uridylyltransferase, EC 2.7.7.9
   D-Glucose 1-phosphate + H+ + UTP <=> Diphosphate + UDPglucose  (cytosol)
   Genes: B2258_RS04995

7. Tagatose-bisphosphate aldolase, EC 4.1.2.40
   D-Tagatose 1,6-biphosphate <=> Dihydroxyacetone phosphate + Glyceraldehyde 3-phosphate  (cytosol)

Genes: B2258_RS02215, B2258_RS02210, B2258_RS04995, B2258_RS08380, B2258_RS00050, B2258_RS01955, B2258_RS07850, B2258_RS02400, B2258_RS00120, B2258_RS08020

Subsystem: Galactose metabolism